Thiamine metabolism in an organism or community that the file does not name
Subsystem of SRR9206226.asm1 (Gibbons-Lab/2021_microbiome_course_data), a genome-scale metabolic model of an organism or community that the file does not name. It holds 3 reactions and 2 genes.
The model file names no subsystems; reactions are grouped by the subsystem or pathway that their identifiers have in BiGG, VMH, KEGG or MetaCyc, so a group may be only a fragment of its pathway.

1. 4 amino 5 hydroxymethyl 2 methylpyrimidine synthetase (AHMMPS)
   5-amino-1-(5-phospho-D-ribosyl)imidazole + 2 H+ => 4-Amino-5-hydroxymethyl-2-methylpyrimidine + Glycolaldehyde + Phosphate  (cytosol)
   Genes: k141_14_62
   MetaNetX MNXR95632

2. Thiamin phosphatase (THMP), EC 3.1.3.2
   H2O + Thiamin monophosphate => Phosphate + Thiamin  (cytosol)
   MetaNetX MNXR138861

3. Thiazole synthesis from xylulose (THZSN_1)
   L-Cysteine + 1-deoxy-D-xylulose + Oxidized ferredoxin + L-Tyrosine => 4-Hydroxy-benzyl alcohol + 4-Methyl-5-(2-hydroxyethyl)-thiazole + CO2 + Reduced ferredoxin + H2O + 2 H+ + Ammonium + Pyruvate  (cytosol)
   Genes: k141_9_144
   MetaNetX MNXR104863

Genes: k141_14_62, k141_9_144